Glycolysis / Gluconeogenesis in an organism or community that the file does not name
Subsystem of OcolligataOC4 (maureencarey/paradigm), a genome-scale metabolic model of an organism or community that the file does not name. It holds 16 reactions and 12 genes.
The model file names no subsystems; reactions are grouped by the subsystem or pathway that their identifiers have in BiGG, VMH, KEGG or MetaCyc, so a group may be only a fragment of its pathway.

1. Alcohol dehydrogenase (ethanol, NADP) (ALCD2y), EC 1.1.1.2, 1.1.1.71
   Ethanol + NADP+ -> Acetaldehyde + H+ + NADPH  (cytoplasm)
   Genes: M896_010870-t26_1-p1

2. Glucose-6-phosphate isomerase (PGI), EC 5.3.1.9
   D-Glucose 6-phosphate -> D-Fructose 6-phosphate  (cytoplasm)
   Genes: M896_011890-t26_1-p1

3. Phosphofructokinase (PFK), EC 2.7.1.11
   ATP + D-Fructose 6-phosphate -> ADP + D-Fructose 1,6-bisphosphate + H+  (cytoplasm)
   Genes: (M896_031050-t26_1-p1 and M896_031050-t26_1-p1) or M896_031050-t26_1-p1

4. Fructose-bisphosphate aldolase (FBA), EC 4.1.2.13
   D-Fructose 1,6-bisphosphate <-> Dihydroxyacetone phosphate + Glyceraldehyde 3-phosphate  (cytoplasm)

5. Triose-phosphate isomerase (TPI), EC 5.3.1.1
   Dihydroxyacetone phosphate -> Glyceraldehyde 3-phosphate  (cytoplasm)
   Genes: M896_012260-t26_1-p1 or M896_120090-t26_1-p1

6. Glyceraldehyde-3-phosphate dehydrogenase (GAPD), EC 1.2.1.59, 1.2.1.12
   Glyceraldehyde 3-phosphate + NAD+ + Phosphate -> 3-Phospho-D-glyceroyl phosphate + H+ + NADH  (cytoplasm)
   Genes: M896_080770-t26_1-p1

7. Diphosphoglyceromutase (DPGM), EC 5.4.2.4
   3-Phospho-D-glyceroyl phosphate -> 2 3 Disphospho D glycerate + H+  (cytoplasm)
   Genes: M896_050990-t26_1-p1

8. Fructose-bisphosphate aldolase, flagellar (FBAfc), EC 4.1.2.13
   Beta-D-Fructose 1,6-bisphosphate -> Dihydroxyacetone phosphate + Glyceraldehyde 3-phosphate  (cytoplasm)
   Genes: M896_010100-t26_1-p1

9. Fructose-bisphosphate aldolase (FBAhc), EC 4.1.2.13
   Beta-D-Fructose 1,6-bisphosphate -> Dihydroxyacetone phosphate + Glyceraldehyde 3-phosphate  (cytoplasm)
   Genes: M896_010100-t26_1-p1

10. Fructose-bisphosphate aldolase, mitochondria (FBAmc), EC 4.1.2.13
   Beta-D-Fructose 1,6-bisphosphate -> Dihydroxyacetone phosphate + Glyceraldehyde 3-phosphate  (cytoplasm)
   Genes: M896_010100-t26_1-p1

11. Pyruvate kinase (PYK), EC 2.7.1.40
   ADP + H+ + Phosphoenolpyruvate -> ATP + Pyruvate  (cytoplasm)
   Genes: M896_100090-t26_1-p1

12. Pyruvate dehydrogenase (PDH), EC 1.2.1.51, 1.2.4.1, 1.8.1.4, 2.3.1.12
   CoA + NAD+ + Pyruvate -> Acetyl-CoA + CO2 + NADH  (cytoplasm)
   Genes: (M896_041630-t26_1-p1 and M896_100510-t26_1-p1) or M896_041630-t26_1-p1

13. Enolase (ENO), EC 4.2.1.11
   D-Glycerate 2-phosphate -> H2O + Phosphoenolpyruvate  (cytoplasm)
   Genes: M896_051700-t26_1-p1

14. Phosphoglycerate mutase (PGM), EC 5.4.2.1, 5.4.2.12, 5.4.2.11
   D-Glycerate 2-phosphate -> 3-Phospho-D-glycerate  (cytoplasm)
   Genes: M896_050990-t26_1-p1

15. Phosphoglycerate kinase (PGK), EC 2.7.2.3
   3-Phospho-D-glycerate + ATP -> 3-Phospho-D-glyceroyl phosphate + ADP  (cytoplasm)
   Genes: M896_012260-t26_1-p1

16. Phosphoglycerate mutase, flagellar (PGMfc), EC 5.4.2.1, 5.4.2.12, 5.4.2.11
   3-Phospho-D-glycerate -> D-Glycerate 2-phosphate  (cytoplasm)

Genes: M896_031050-t26_1-p1, M896_100090-t26_1-p1, M896_012260-t26_1-p1, M896_120090-t26_1-p1, M896_051700-t26_1-p1, M896_080770-t26_1-p1, M896_050990-t26_1-p1, M896_010870-t26_1-p1, M896_011890-t26_1-p1, M896_041630-t26_1-p1, M896_100510-t26_1-p1, M896_010100-t26_1-p1